One subsystem of modelKMX_Hemoglobin (edkerk/pcSecYeastSpecies), a genome-scale metabolic model of an organism or community that the file does not name: 21465 reactions and 269 genes (part 27 of 97).
The model file names no subsystems; reactions are grouped by the subsystem or pathway that their identifiers have in BiGG, VMH, KEGG or MetaCyc, so a group may be only a fragment of its pathway.

4076. KLMA_60323_M8_COPII_common_ERGLA_Sec12p_Sar1p_Sec23p_Sec24p_Erv29p COPII formation
   KLMA_60323_M8_COP_coated [endoplasmic reticulum] => KLMA 60323 M8 COP coated [cytoplasm]

4077. KLMA_60323_M8_COPII_common_ERGLA_Ypt1p_Uso1p_bug1p_Bet3p_Bet5p_Trs20p_Trs23p_Trs31p_Trs33p COPII fusion
   H2O [cytoplasm] + GTP [cytoplasm] + KLMA 60323 M8 COP coated [cytoplasm] => H+ [cytoplasm] + phosphate [cytoplasm] + GDP [cytoplasm] + KLMA 60323 M8[Golgi] [Golgi]

4078. KLMA 60323 M9 ERAD misfold sec Kar2p complex
   17 H2O[endoplasmic reticulum] + 17 ATP [endoplasmic reticulum] + KLMA_60323_M9 [endoplasmic reticulum] => 17 H+[endoplasmic reticulum] + 17 phosphate [endoplasmic reticulum] + 17 ADP [endoplasmic reticulum] + KLMA_60323_M9_misf [endoplasmic reticulum]

4079. KLMA_60323_M9_ER demanosylation_s_ERAD3A_sec_Mns1p_complex
   3 H2O[endoplasmic reticulum] + KLMA_60323_M9_misf_G1 [endoplasmic reticulum] => 3 D-mannose [endoplasmic reticulum] + KLMA_60323_M9_misf_G2 [endoplasmic reticulum]

4080. KLMA_60323_M9_ERNG_FL_NG_Htm1p_Pdi1P complex ER demanosylation
   3 H2O[endoplasmic reticulum] + KLMA_60323_M9_misf_G2 [endoplasmic reticulum] => 3 D-mannose [endoplasmic reticulum] + KLMA_60323_M9_misf_G3 [endoplasmic reticulum]

4081. KLMA 60323 M9 cycle accumulation sec acc kar2p complex
   170 H2O[endoplasmic reticulum] + 170 ATP [endoplasmic reticulum] + KLMA_60323_M9_misf2 [endoplasmic reticulum] => 170 H+[endoplasmic reticulum] + 170 phosphate [endoplasmic reticulum] + 170 ADP [endoplasmic reticulum] + KLMA_60323_M9_misfolding_acc [endoplasmic reticulum]

4082. KLMA_60327_ERNG_FLI_NG_Cwh41p_complex ER Glycan trimming I
   2 H2O[endoplasmic reticulum] + KLMA_60327_G3M9 [endoplasmic reticulum] => 2 D-glucose[endoplasmic reticulum] + KLMA_60327_G2M9 [endoplasmic reticulum]

4083. KLMA_60327_ERNG_FLII_NG_Rot2p_complex ER Glycan trimming II
   2 H2O[endoplasmic reticulum] + KLMA_60327_G2M9 [endoplasmic reticulum] => 2 D-glucose[endoplasmic reticulum] + KLMA_60327_G1M9 [endoplasmic reticulum]

4084. KLMA_60327_ERNG_FLIII_NG_Rot2p_complex ER Glycan trimming III
   2 H2O[endoplasmic reticulum] + KLMA_60327_G1M9 [endoplasmic reticulum] => 2 D-glucose[endoplasmic reticulum] + KLMA_60327_M9 [endoplasmic reticulum]

4085. KLMA_60327_ERNG_FLIV_NG_Mns1p_complex ER demanosylation I
   2 H2O[endoplasmic reticulum] + KLMA_60327_M9 [endoplasmic reticulum] => 2 D-mannose [endoplasmic reticulum] + KLMA_60327_M8 [endoplasmic reticulum]

4086. KLMA_60327_M8_s_COPII_normal_ERGL1A_sec_Sec12p_Sar1p_Sec23p_Sec24p_Erv29p_Bet1p_Bos1p_complex Pre budding complex forming for soluble proteins
   H2O[endoplasmic reticulum] + GTP [endoplasmic reticulum] + KLMA_60327_M8 [endoplasmic reticulum] => H+[endoplasmic reticulum] + GDP [endoplasmic reticulum] + phosphate [endoplasmic reticulum] + KLMA_60327_M8_COP_coated [endoplasmic reticulum]

4087. KLMA_60327_M8_COPII_common_ERGLA_Sec12p_Sar1p_Sec23p_Sec24p_Erv29p COPII formation
   KLMA_60327_M8_COP_coated [endoplasmic reticulum] => KLMA 60327 M8 COP coated [cytoplasm]

4088. KLMA_60327_M8_COPII_common_ERGLA_Ypt1p_Uso1p_bug1p_Bet3p_Bet5p_Trs20p_Trs23p_Trs31p_Trs33p COPII fusion
   H2O [cytoplasm] + GTP [cytoplasm] + KLMA 60327 M8 COP coated [cytoplasm] => H+ [cytoplasm] + phosphate [cytoplasm] + GDP [cytoplasm] + KLMA 60327 M8[Golgi] [Golgi]

4089. KLMA 60327 M9 ERAD misfold sec Kar2p complex
   17 H2O[endoplasmic reticulum] + 17 ATP [endoplasmic reticulum] + KLMA_60327_M9 [endoplasmic reticulum] => 17 H+[endoplasmic reticulum] + 17 phosphate [endoplasmic reticulum] + 17 ADP [endoplasmic reticulum] + KLMA_60327_M9_misf [endoplasmic reticulum]

4090. KLMA_40003_GPI_the luminal part of the protein is attached to a GPI anchor via a phosphoethanolaminethe luminal part of the protein is attached to a GPI anchor via a phosphoethanolamine_GPIR_complex
   6-O-2-O-((2-aminoethyl)phosphoryl)-alpha-D-mannosyl-(1-2)-{alpha-D-mannosyl-2-O-((2-aminoethyl)phosphoryl)-(1-2)-alpha-D-mannosyl-(1-6)-2-O-((2-aminoethyl)phosphoryl)-alpha-D-mannosyl-(1-4)-alpha-D-glucosaminyl}-O-acyl-1-phosphatidyl-1D-myo-inositol [endoplasmic reticulum] + KLMA_40003 [endoplasmic reticulum] => H2O[endoplasmic reticulum] + KLMA_40003_GPI_G1 [endoplasmic reticulum]

4091. KLMA_40003_GPI_removes the acyl chain from the inositol_Bst1p
   KLMA_40003_GPI_G1 [endoplasmic reticulum] => palmitate [endoplasmic reticulum membrane] + KLMA_40003_GPI_G2 [endoplasmic reticulum]

4092. KLMA_60327_M9_ER demanosylation_s_ERAD3A_sec_Mns1p_complex
   2 H2O[endoplasmic reticulum] + KLMA_60327_M9_misf_G1 [endoplasmic reticulum] => 2 D-mannose [endoplasmic reticulum] + KLMA_60327_M9_misf_G2 [endoplasmic reticulum]

4093. KLMA_60327_M9_ERNG_FL_NG_Htm1p_Pdi1P complex ER demanosylation
   2 H2O[endoplasmic reticulum] + KLMA_60327_M9_misf_G2 [endoplasmic reticulum] => 2 D-mannose [endoplasmic reticulum] + KLMA_60327_M9_misf_G3 [endoplasmic reticulum]

4094. KLMA 60327 M9 cycle accumulation sec acc kar2p complex
   170 H2O[endoplasmic reticulum] + 170 ATP [endoplasmic reticulum] + KLMA_60327_M9_misf2 [endoplasmic reticulum] => 170 H+[endoplasmic reticulum] + 170 phosphate [endoplasmic reticulum] + 170 ADP [endoplasmic reticulum] + KLMA_60327_M9_misfolding_acc [endoplasmic reticulum]

4095. KLMA 60338 ERAD misfold sec Kar2p complex
   9 H2O[endoplasmic reticulum] + 9 ATP [endoplasmic reticulum] + KLMA_60338 [endoplasmic reticulum] => 9 H+[endoplasmic reticulum] + 9 phosphate [endoplasmic reticulum] + 9 ADP [endoplasmic reticulum] + KLMA_60338_misf [endoplasmic reticulum]

4096. KLMA 60338 cycle accumulation sec acc kar2p complex
   90 H2O[endoplasmic reticulum] + 90 ATP [endoplasmic reticulum] + KLMA_60338_misf2 [endoplasmic reticulum] => 90 H+[endoplasmic reticulum] + 90 phosphate [endoplasmic reticulum] + 90 ADP [endoplasmic reticulum] + KLMA_60338_misfolding_acc [endoplasmic reticulum]

4097. KLMA_60338_COPII_TransM_ERGL1B_sec_Sec12p_Sar1p_Sec23p_Sec24p_Bet1p_Bos1p_complex Pre budding complex forming for soluble proteins
   H2O[endoplasmic reticulum] + GTP [endoplasmic reticulum] + KLMA_60338 [endoplasmic reticulum] => H+[endoplasmic reticulum] + GDP [endoplasmic reticulum] + phosphate [endoplasmic reticulum] + KLMA_60338_COP_coated [endoplasmic reticulum]

4098. KLMA_60338_COPII_common_ERGLA_Sec12p_Sar1p_Sec23p_Sec24p_Erv29p COPII formation
   KLMA_60338_COP_coated [endoplasmic reticulum] => KLMA 60338 COP coated [cytoplasm]

4099. KLMA_60338_COPII_common_ERGLA_Ypt1p_Uso1p_bug1p_Bet3p_Bet5p_Trs20p_Trs23p_Trs31p_Trs33p COPII fusion
   H2O [cytoplasm] + GTP [cytoplasm] + KLMA 60338 COP coated [cytoplasm] => H+ [cytoplasm] + phosphate [cytoplasm] + GDP [cytoplasm] + KLMA_60338[Golgi] [Golgi]

4100. KLMA_60361_ERNG_FLI_NG_Cwh41p_complex ER Glycan trimming I
   3 H2O[endoplasmic reticulum] + KLMA_60361_G3M9 [endoplasmic reticulum] => 3 D-glucose[endoplasmic reticulum] + KLMA_60361_G2M9 [endoplasmic reticulum]

4101. KLMA_60361_ERNG_FLII_NG_Rot2p_complex ER Glycan trimming II
   3 H2O[endoplasmic reticulum] + KLMA_60361_G2M9 [endoplasmic reticulum] => 3 D-glucose[endoplasmic reticulum] + KLMA_60361_G1M9 [endoplasmic reticulum]

4102. KLMA_60361_ERNG_FLIII_NG_Rot2p_complex ER Glycan trimming III
   3 H2O[endoplasmic reticulum] + KLMA_60361_G1M9 [endoplasmic reticulum] => 3 D-glucose[endoplasmic reticulum] + KLMA_60361_M9 [endoplasmic reticulum]

4103. KLMA_60361_ERNG_FLIV_NG_Mns1p_complex ER demanosylation I
   3 H2O[endoplasmic reticulum] + KLMA_60361_M9 [endoplasmic reticulum] => 3 D-mannose [endoplasmic reticulum] + KLMA_60361_M8 [endoplasmic reticulum]

4104. KLMA_60361_M8_COPII_TransM_ERGL1B_sec_Sec12p_Sar1p_Sec23p_Sec24p_Bet1p_Bos1p_complex Pre budding complex forming for soluble proteins
   H2O[endoplasmic reticulum] + GTP [endoplasmic reticulum] + KLMA_60361_M8 [endoplasmic reticulum] => H+[endoplasmic reticulum] + GDP [endoplasmic reticulum] + phosphate [endoplasmic reticulum] + KLMA_60361_M8_COP_coated [endoplasmic reticulum]

4105. KLMA_60361_M8_COPII_common_ERGLA_Sec12p_Sar1p_Sec23p_Sec24p_Erv29p COPII formation
   KLMA_60361_M8_COP_coated [endoplasmic reticulum] => KLMA 60361 M8 COP coated [cytoplasm]

4106. KLMA_60361_M8_COPII_common_ERGLA_Ypt1p_Uso1p_bug1p_Bet3p_Bet5p_Trs20p_Trs23p_Trs31p_Trs33p COPII fusion
   H2O [cytoplasm] + GTP [cytoplasm] + KLMA 60361 M8 COP coated [cytoplasm] => H+ [cytoplasm] + phosphate [cytoplasm] + GDP [cytoplasm] + KLMA 60361 M8[Golgi] [Golgi]

4107. KLMA 60361 M9 ERAD misfold sec Kar2p complex
   15 H2O[endoplasmic reticulum] + 15 ATP [endoplasmic reticulum] + KLMA_60361_M9 [endoplasmic reticulum] => 15 H+[endoplasmic reticulum] + 15 phosphate [endoplasmic reticulum] + 15 ADP [endoplasmic reticulum] + KLMA_60361_M9_misf [endoplasmic reticulum]

4108. KLMA_60361_M9_ER demanosylation_s_ERAD3A_sec_Mns1p_complex
   3 H2O[endoplasmic reticulum] + KLMA_60361_M9_misf_G1 [endoplasmic reticulum] => 3 D-mannose [endoplasmic reticulum] + KLMA_60361_M9_misf_G2 [endoplasmic reticulum]

4109. KLMA_60361_M9_ERNG_FL_NG_Htm1p_Pdi1P complex ER demanosylation
   3 H2O[endoplasmic reticulum] + KLMA_60361_M9_misf_G2 [endoplasmic reticulum] => 3 D-mannose [endoplasmic reticulum] + KLMA_60361_M9_misf_G3 [endoplasmic reticulum]

4110. KLMA 60361 M9 cycle accumulation sec acc kar2p complex
   150 H2O[endoplasmic reticulum] + 150 ATP [endoplasmic reticulum] + KLMA_60361_M9_misf2 [endoplasmic reticulum] => 150 H+[endoplasmic reticulum] + 150 phosphate [endoplasmic reticulum] + 150 ADP [endoplasmic reticulum] + KLMA_60361_M9_misfolding_acc [endoplasmic reticulum]

4111. KLMA 60370 ERAD misfold sec Kar2p complex
   3 H2O[endoplasmic reticulum] + 3 ATP [endoplasmic reticulum] + KLMA_60370 [endoplasmic reticulum] => 3 H+[endoplasmic reticulum] + 3 phosphate [endoplasmic reticulum] + 3 ADP [endoplasmic reticulum] + KLMA_60370_misf [endoplasmic reticulum]

4112. KLMA 60370 cycle accumulation sec acc kar2p complex
   30 H2O[endoplasmic reticulum] + 30 ATP [endoplasmic reticulum] + KLMA_60370_misf2 [endoplasmic reticulum] => 30 H+[endoplasmic reticulum] + 30 phosphate [endoplasmic reticulum] + 30 ADP [endoplasmic reticulum] + KLMA_60370_misfolding_acc [endoplasmic reticulum]

4113. KLMA_60370_COPII_TransM_ERGL1B_sec_Sec12p_Sar1p_Sec23p_Sec24p_Bet1p_Bos1p_complex Pre budding complex forming for soluble proteins
   H2O[endoplasmic reticulum] + GTP [endoplasmic reticulum] + KLMA_60370 [endoplasmic reticulum] => H+[endoplasmic reticulum] + GDP [endoplasmic reticulum] + phosphate [endoplasmic reticulum] + KLMA_60370_COP_coated [endoplasmic reticulum]

4114. KLMA_60370_COPII_common_ERGLA_Sec12p_Sar1p_Sec23p_Sec24p_Erv29p COPII formation
   KLMA_60370_COP_coated [endoplasmic reticulum] => KLMA 60370 COP coated [cytoplasm]

4115. KLMA_60370_COPII_common_ERGLA_Ypt1p_Uso1p_bug1p_Bet3p_Bet5p_Trs20p_Trs23p_Trs31p_Trs33p COPII fusion
   H2O [cytoplasm] + GTP [cytoplasm] + KLMA 60370 COP coated [cytoplasm] => H+ [cytoplasm] + phosphate [cytoplasm] + GDP [cytoplasm] + KLMA_60370[Golgi] [Golgi]

4116. KLMA 60414 ERAD misfold sec Kar2p complex
   13 H2O[endoplasmic reticulum] + 13 ATP [endoplasmic reticulum] + KLMA_60414 [endoplasmic reticulum] => 13 H+[endoplasmic reticulum] + 13 phosphate [endoplasmic reticulum] + 13 ADP [endoplasmic reticulum] + KLMA_60414_misf [endoplasmic reticulum]

4117. KLMA 60414 cycle accumulation sec acc kar2p complex
   130 H2O[endoplasmic reticulum] + 130 ATP [endoplasmic reticulum] + KLMA_60414_misf2 [endoplasmic reticulum] => 130 H+[endoplasmic reticulum] + 130 phosphate [endoplasmic reticulum] + 130 ADP [endoplasmic reticulum] + KLMA_60414_misfolding_acc [endoplasmic reticulum]

4118. KLMA_60414_COPII_TransM_ERGL1B_sec_Sec12p_Sar1p_Sec23p_Sec24p_Bet1p_Bos1p_complex Pre budding complex forming for soluble proteins
   H2O[endoplasmic reticulum] + GTP [endoplasmic reticulum] + KLMA_60414 [endoplasmic reticulum] => H+[endoplasmic reticulum] + GDP [endoplasmic reticulum] + phosphate [endoplasmic reticulum] + KLMA_60414_COP_coated [endoplasmic reticulum]

4119. KLMA_60414_COPII_common_ERGLA_Sec12p_Sar1p_Sec23p_Sec24p_Erv29p COPII formation
   KLMA_60414_COP_coated [endoplasmic reticulum] => KLMA 60414 COP coated [cytoplasm]

4120. KLMA_60414_COPII_common_ERGLA_Ypt1p_Uso1p_bug1p_Bet3p_Bet5p_Trs20p_Trs23p_Trs31p_Trs33p COPII fusion
   H2O [cytoplasm] + GTP [cytoplasm] + KLMA 60414 COP coated [cytoplasm] => H+ [cytoplasm] + phosphate [cytoplasm] + GDP [cytoplasm] + KLMA_60414[Golgi] [Golgi]

4121. KLMA_60417_ERNG_FLI_NG_Cwh41p_complex ER Glycan trimming I
   H2O[endoplasmic reticulum] + KLMA_60417_G3M9 [endoplasmic reticulum] => D-glucose[endoplasmic reticulum] + KLMA_60417_G2M9 [endoplasmic reticulum]

4122. KLMA_60417_ERNG_FLII_NG_Rot2p_complex ER Glycan trimming II
   H2O[endoplasmic reticulum] + KLMA_60417_G2M9 [endoplasmic reticulum] => D-glucose[endoplasmic reticulum] + KLMA_60417_G1M9 [endoplasmic reticulum]

4123. KLMA_60417_ERNG_FLIII_NG_Rot2p_complex ER Glycan trimming III
   H2O[endoplasmic reticulum] + KLMA_60417_G1M9 [endoplasmic reticulum] => D-glucose[endoplasmic reticulum] + KLMA_60417_M9 [endoplasmic reticulum]

4124. KLMA_60417_ERNG_FLIV_NG_Mns1p_complex ER demanosylation I
   H2O[endoplasmic reticulum] + KLMA_60417_M9 [endoplasmic reticulum] => D-mannose [endoplasmic reticulum] + KLMA_60417_M8 [endoplasmic reticulum]

4125. KLMA_60417_M8_s_COPII_normal_ERGL1A_sec_Sec12p_Sar1p_Sec23p_Sec24p_Erv29p_Bet1p_Bos1p_complex Pre budding complex forming for soluble proteins
   H2O[endoplasmic reticulum] + GTP [endoplasmic reticulum] + KLMA_60417_M8 [endoplasmic reticulum] => H+[endoplasmic reticulum] + GDP [endoplasmic reticulum] + phosphate [endoplasmic reticulum] + KLMA_60417_M8_COP_coated [endoplasmic reticulum]

4126. KLMA_60417_M8_COPII_common_ERGLA_Sec12p_Sar1p_Sec23p_Sec24p_Erv29p COPII formation
   KLMA_60417_M8_COP_coated [endoplasmic reticulum] => KLMA 60417 M8 COP coated [cytoplasm]

4127. KLMA_60417_M8_COPII_common_ERGLA_Ypt1p_Uso1p_bug1p_Bet3p_Bet5p_Trs20p_Trs23p_Trs31p_Trs33p COPII fusion
   H2O [cytoplasm] + GTP [cytoplasm] + KLMA 60417 M8 COP coated [cytoplasm] => H+ [cytoplasm] + phosphate [cytoplasm] + GDP [cytoplasm] + KLMA 60417 M8[Golgi] [Golgi]

4128. KLMA 60417 M9 ERAD misfold sec Kar2p complex
   13 H2O[endoplasmic reticulum] + 13 ATP [endoplasmic reticulum] + KLMA_60417_M9 [endoplasmic reticulum] => 13 H+[endoplasmic reticulum] + 13 phosphate [endoplasmic reticulum] + 13 ADP [endoplasmic reticulum] + KLMA_60417_M9_misf [endoplasmic reticulum]

4129. KLMA_60417_M9_ER demanosylation_s_ERAD3A_sec_Mns1p_complex
   H2O[endoplasmic reticulum] + KLMA_60417_M9_misf_G1 [endoplasmic reticulum] => D-mannose [endoplasmic reticulum] + KLMA_60417_M9_misf_G2 [endoplasmic reticulum]

4130. KLMA_60417_M9_ERNG_FL_NG_Htm1p_Pdi1P complex ER demanosylation
   H2O[endoplasmic reticulum] + KLMA_60417_M9_misf_G2 [endoplasmic reticulum] => D-mannose [endoplasmic reticulum] + KLMA_60417_M9_misf_G3 [endoplasmic reticulum]

4131. KLMA 60417 M9 cycle accumulation sec acc kar2p complex
   130 H2O[endoplasmic reticulum] + 130 ATP [endoplasmic reticulum] + KLMA_60417_M9_misf2 [endoplasmic reticulum] => 130 H+[endoplasmic reticulum] + 130 phosphate [endoplasmic reticulum] + 130 ADP [endoplasmic reticulum] + KLMA_60417_M9_misfolding_acc [endoplasmic reticulum]

4132. KLMA_60419_GPI_removal of the unsaturated acyl chain at the sn-2 position of diacylglycerol to form lyso-GPI_Per1p
   H2O[endoplasmic reticulum] + KLMA_60419_GPI_G2 [endoplasmic reticulum] => oleate [endoplasmic reticulum] + KLMA_60419_GPI_G3 [endoplasmic reticulum]

4133. KLMA_60419_GPI_G6_OG_M1_M9_ER demanosylation_s_ERAD3A_sec_Mns1p_complex
   9 H2O[endoplasmic reticulum] + KLMA_60419_GPI_G6_OG_M1_M9_misf_G1 [endoplasmic reticulum] => 9 D-mannose [endoplasmic reticulum] + KLMA_60419_GPI_G6_OG_M1_M9_misf_G2 [endoplasmic reticulum]

4134. KLMA_60419_GPI_G6_OG_M1_M9_ERNG_FL_NG_Htm1p_Pdi1P complex ER demanosylation
   9 H2O[endoplasmic reticulum] + KLMA_60419_GPI_G6_OG_M1_M9_misf_G2 [endoplasmic reticulum] => 9 D-mannose [endoplasmic reticulum] + KLMA_60419_GPI_G6_OG_M1_M9_misf_G3 [endoplasmic reticulum]

4135. KLMA 60419 GPI G6 OG M1 M9 GPImisfoldII
   H2O[endoplasmic reticulum] + KLMA_60419_GPI_G6_OG_M1_M9_misf_G3 [endoplasmic reticulum] => 6-O-2-O-alpha-D-mannosyl-(1-2)-{alpha-D-mannosyl-2-O-((2-aminoethyl)phosphoryl)-(1-2)-alpha-D-mannosyl-(1-6)-2-O-((2-aminoethyl)phosphoryl)-alpha-D-mannosyl-(1-4)-alpha-D-glucosaminyl}-O-inositol-P-ceramide C (C26) [endoplasmic reticulum] + KLMA_60419_GPI_G6_OG_M1_M9_misf_G4 [endoplasmic reticulum]

4136. KLMA 60419 GPI G6 OG M1 M9 cycle accumulation sec acc kar2p complex
   130 H2O[endoplasmic reticulum] + 130 ATP [endoplasmic reticulum] + KLMA_60419_GPI_G6_OG_M1_M9_misf2 [endoplasmic reticulum] => 130 H+[endoplasmic reticulum] + 130 phosphate [endoplasmic reticulum] + 130 ADP [endoplasmic reticulum] + KLMA_60419_GPI_G6_OG_M1_M9_misfolding_acc [endoplasmic reticulum]

4137. KLMA_60420_DSB_PDI_BIP_NEFS_complex Formation of folding complex with Kar2ATP and disulfide bond formation
   12.325 H2O[endoplasmic reticulum] + 12.325 ATP [endoplasmic reticulum] + KLMA_60420 [endoplasmic reticulum] => 12.325 H+[endoplasmic reticulum] + 12.325 phosphate [endoplasmic reticulum] + 12.325 ADP [endoplasmic reticulum] + KLMA_60420_Kar2ATPcplx [endoplasmic reticulum]

4138. KLMA 60420 DSB ERAD misfold sec Kar2p complex
   12 H2O[endoplasmic reticulum] + 12 ATP [endoplasmic reticulum] + KLMA_60420_DSB [endoplasmic reticulum] => 12 H+[endoplasmic reticulum] + 12 phosphate [endoplasmic reticulum] + 12 ADP [endoplasmic reticulum] + KLMA_60420_DSB_misf [endoplasmic reticulum]

4139. KLMA_60420_DSB_s_COPII_normal_ERGL1A_sec_Sec12p_Sar1p_Sec23p_Sec24p_Erv29p_Bet1p_Bos1p_complex Pre budding complex forming for soluble proteins
   H2O[endoplasmic reticulum] + GTP [endoplasmic reticulum] + KLMA_60420_DSB [endoplasmic reticulum] => H+[endoplasmic reticulum] + GDP [endoplasmic reticulum] + phosphate [endoplasmic reticulum] + KLMA_60420_DSB_COP_coated [endoplasmic reticulum]

4140. KLMA_60420_DSB_COPII_common_ERGLA_Sec12p_Sar1p_Sec23p_Sec24p_Erv29p COPII formation
   KLMA_60420_DSB_COP_coated [endoplasmic reticulum] => KLMA 60420 DSB COP coated [cytoplasm]

4141. KLMA_60420_DSB_COPII_common_ERGLA_Ypt1p_Uso1p_bug1p_Bet3p_Bet5p_Trs20p_Trs23p_Trs31p_Trs33p COPII fusion
   H2O [cytoplasm] + GTP [cytoplasm] + KLMA 60420 DSB COP coated [cytoplasm] => H+ [cytoplasm] + phosphate [cytoplasm] + GDP [cytoplasm] + KLMA 60420 DSB[Golgi] [Golgi]

4142. KLMA_60426_ERNG_FLI_NG_Cwh41p_complex ER Glycan trimming I
   3 H2O[endoplasmic reticulum] + KLMA_60426_G3M9 [endoplasmic reticulum] => 3 D-glucose[endoplasmic reticulum] + KLMA_60426_G2M9 [endoplasmic reticulum]

4143. KLMA_60426_ERNG_FLII_NG_Rot2p_complex ER Glycan trimming II
   3 H2O[endoplasmic reticulum] + KLMA_60426_G2M9 [endoplasmic reticulum] => 3 D-glucose[endoplasmic reticulum] + KLMA_60426_G1M9 [endoplasmic reticulum]

4144. KLMA_60426_ERNG_FLIII_NG_Rot2p_complex ER Glycan trimming III
   3 H2O[endoplasmic reticulum] + KLMA_60426_G1M9 [endoplasmic reticulum] => 3 D-glucose[endoplasmic reticulum] + KLMA_60426_M9 [endoplasmic reticulum]

4145. KLMA_60426_ERNG_FLIV_NG_Mns1p_complex ER demanosylation I
   3 H2O[endoplasmic reticulum] + KLMA_60426_M9 [endoplasmic reticulum] => 3 D-mannose [endoplasmic reticulum] + KLMA_60426_M8 [endoplasmic reticulum]

4146. KLMA_60426_M8_COPII_TransM_ERGL1B_sec_Sec12p_Sar1p_Sec23p_Sec24p_Bet1p_Bos1p_complex Pre budding complex forming for soluble proteins
   H2O[endoplasmic reticulum] + GTP [endoplasmic reticulum] + KLMA_60426_M8 [endoplasmic reticulum] => H+[endoplasmic reticulum] + GDP [endoplasmic reticulum] + phosphate [endoplasmic reticulum] + KLMA_60426_M8_COP_coated [endoplasmic reticulum]

4147. KLMA_60426_M8_COPII_common_ERGLA_Sec12p_Sar1p_Sec23p_Sec24p_Erv29p COPII formation
   KLMA_60426_M8_COP_coated [endoplasmic reticulum] => KLMA 60426 M8 COP coated [cytoplasm]

4148. KLMA_60426_M8_COPII_common_ERGLA_Ypt1p_Uso1p_bug1p_Bet3p_Bet5p_Trs20p_Trs23p_Trs31p_Trs33p COPII fusion
   H2O [cytoplasm] + GTP [cytoplasm] + KLMA 60426 M8 COP coated [cytoplasm] => H+ [cytoplasm] + phosphate [cytoplasm] + GDP [cytoplasm] + KLMA 60426 M8[Golgi] [Golgi]

4149. KLMA 60426 M9 ERAD misfold sec Kar2p complex
   10 H2O[endoplasmic reticulum] + 10 ATP [endoplasmic reticulum] + KLMA_60426_M9 [endoplasmic reticulum] => 10 H+[endoplasmic reticulum] + 10 phosphate [endoplasmic reticulum] + 10 ADP [endoplasmic reticulum] + KLMA_60426_M9_misf [endoplasmic reticulum]

4150. KLMA_60426_M9_ER demanosylation_s_ERAD3A_sec_Mns1p_complex
   3 H2O[endoplasmic reticulum] + KLMA_60426_M9_misf_G1 [endoplasmic reticulum] => 3 D-mannose [endoplasmic reticulum] + KLMA_60426_M9_misf_G2 [endoplasmic reticulum]

4151. KLMA_60426_M9_ERNG_FL_NG_Htm1p_Pdi1P complex ER demanosylation
   3 H2O[endoplasmic reticulum] + KLMA_60426_M9_misf_G2 [endoplasmic reticulum] => 3 D-mannose [endoplasmic reticulum] + KLMA_60426_M9_misf_G3 [endoplasmic reticulum]

4152. KLMA 60426 M9 cycle accumulation sec acc kar2p complex
   100 H2O[endoplasmic reticulum] + 100 ATP [endoplasmic reticulum] + KLMA_60426_M9_misf2 [endoplasmic reticulum] => 100 H+[endoplasmic reticulum] + 100 phosphate [endoplasmic reticulum] + 100 ADP [endoplasmic reticulum] + KLMA_60426_M9_misfolding_acc [endoplasmic reticulum]

4153. KLMA_60455_OG_M1_ERNG_FLI_NG_Cwh41p_complex ER Glycan trimming I
   6 H2O[endoplasmic reticulum] + KLMA_60455_OG_M1_G3M9 [endoplasmic reticulum] => 6 D-glucose[endoplasmic reticulum] + KLMA_60455_OG_M1_G2M9 [endoplasmic reticulum]

4154. KLMA_60455_OG_M1_ERNG_FLII_NG_Rot2p_complex ER Glycan trimming II
   6 H2O[endoplasmic reticulum] + KLMA_60455_OG_M1_G2M9 [endoplasmic reticulum] => 6 D-glucose[endoplasmic reticulum] + KLMA_60455_OG_M1_G1M9 [endoplasmic reticulum]

4155. KLMA_60455_OG_M1_ERNG_FLIII_NG_Rot2p_complex ER Glycan trimming III
   6 H2O[endoplasmic reticulum] + KLMA_60455_OG_M1_G1M9 [endoplasmic reticulum] => 6 D-glucose[endoplasmic reticulum] + KLMA_60455_OG_M1_M9 [endoplasmic reticulum]

4156. KLMA_60455_OG_M1_ERNG_FLIV_NG_Mns1p_complex ER demanosylation I
   6 H2O[endoplasmic reticulum] + KLMA_60455_OG_M1_M9 [endoplasmic reticulum] => 6 D-mannose [endoplasmic reticulum] + KLMA_60455_OG_M1_M8 [endoplasmic reticulum]

4157. KLMA_60455_OG_M1_M8_COPII_TransM_ERGL1B_sec_Sec12p_Sar1p_Sec23p_Sec24p_Bet1p_Bos1p_complex Pre budding complex forming for soluble proteins
   H2O[endoplasmic reticulum] + GTP [endoplasmic reticulum] + KLMA_60455_OG_M1_M8 [endoplasmic reticulum] => H+[endoplasmic reticulum] + GDP [endoplasmic reticulum] + phosphate [endoplasmic reticulum] + KLMA_60455_OG_M1_M8_COP_coated [endoplasmic reticulum]

4158. KLMA_60455_OG_M1_M8_COPII_common_ERGLA_Sec12p_Sar1p_Sec23p_Sec24p_Erv29p COPII formation
   KLMA_60455_OG_M1_M8_COP_coated [endoplasmic reticulum] => KLMA 60455 OG M1 M8 COP coated [cytoplasm]

4159. KLMA_60455_OG_M1_M8_COPII_common_ERGLA_Ypt1p_Uso1p_bug1p_Bet3p_Bet5p_Trs20p_Trs23p_Trs31p_Trs33p COPII fusion
   H2O [cytoplasm] + GTP [cytoplasm] + KLMA 60455 OG M1 M8 COP coated [cytoplasm] => H+ [cytoplasm] + phosphate [cytoplasm] + GDP [cytoplasm] + KLMA 60455 OG M1 M8[Golgi] [Golgi]

4160. KLMA 60455 OG M1 M9 ERAD misfold sec Kar2p complex
   16 H2O[endoplasmic reticulum] + 16 ATP [endoplasmic reticulum] + KLMA_60455_OG_M1_M9 [endoplasmic reticulum] => 16 H+[endoplasmic reticulum] + 16 phosphate [endoplasmic reticulum] + 16 ADP [endoplasmic reticulum] + KLMA_60455_OG_M1_M9_misf [endoplasmic reticulum]

4161. KLMA_40070_GPI_the luminal part of the protein is attached to a GPI anchor via a phosphoethanolaminethe luminal part of the protein is attached to a GPI anchor via a phosphoethanolamine_GPIR_complex
   6-O-2-O-((2-aminoethyl)phosphoryl)-alpha-D-mannosyl-(1-2)-{alpha-D-mannosyl-2-O-((2-aminoethyl)phosphoryl)-(1-2)-alpha-D-mannosyl-(1-6)-2-O-((2-aminoethyl)phosphoryl)-alpha-D-mannosyl-(1-4)-alpha-D-glucosaminyl}-O-acyl-1-phosphatidyl-1D-myo-inositol [endoplasmic reticulum] + KLMA_40070 [endoplasmic reticulum] => H2O[endoplasmic reticulum] + KLMA_40070_GPI_G1 [endoplasmic reticulum]

4162. KLMA_40070_GPI_removes the acyl chain from the inositol_Bst1p
   KLMA_40070_GPI_G1 [endoplasmic reticulum] => palmitate [endoplasmic reticulum membrane] + KLMA_40070_GPI_G2 [endoplasmic reticulum]

4163. KLMA_60455_OG_M1_M9_ER demanosylation_s_ERAD3A_sec_Mns1p_complex
   6 H2O[endoplasmic reticulum] + KLMA_60455_OG_M1_M9_misf_G1 [endoplasmic reticulum] => 6 D-mannose [endoplasmic reticulum] + KLMA_60455_OG_M1_M9_misf_G2 [endoplasmic reticulum]

4164. KLMA_60455_OG_M1_M9_ERNG_FL_NG_Htm1p_Pdi1P complex ER demanosylation
   6 H2O[endoplasmic reticulum] + KLMA_60455_OG_M1_M9_misf_G2 [endoplasmic reticulum] => 6 D-mannose [endoplasmic reticulum] + KLMA_60455_OG_M1_M9_misf_G3 [endoplasmic reticulum]

4165. KLMA 60455 OG M1 M9 cycle accumulation sec acc kar2p complex
   160 H2O[endoplasmic reticulum] + 160 ATP [endoplasmic reticulum] + KLMA_60455_OG_M1_M9_misf2 [endoplasmic reticulum] => 160 H+[endoplasmic reticulum] + 160 phosphate [endoplasmic reticulum] + 160 ADP [endoplasmic reticulum] + KLMA_60455_OG_M1_M9_misfolding_acc [endoplasmic reticulum]

4166. KLMA 60457 ERAD misfold sec Kar2p complex
   6 H2O[endoplasmic reticulum] + 6 ATP [endoplasmic reticulum] + KLMA_60457 [endoplasmic reticulum] => 6 H+[endoplasmic reticulum] + 6 phosphate [endoplasmic reticulum] + 6 ADP [endoplasmic reticulum] + KLMA_60457_misf [endoplasmic reticulum]

4167. KLMA 60457 cycle accumulation sec acc kar2p complex
   60 H2O[endoplasmic reticulum] + 60 ATP [endoplasmic reticulum] + KLMA_60457_misf2 [endoplasmic reticulum] => 60 H+[endoplasmic reticulum] + 60 phosphate [endoplasmic reticulum] + 60 ADP [endoplasmic reticulum] + KLMA_60457_misfolding_acc [endoplasmic reticulum]

4168. KLMA_60457_s_COPII_normal_ERGL1A_sec_Sec12p_Sar1p_Sec23p_Sec24p_Erv29p_Bet1p_Bos1p_complex Pre budding complex forming for soluble proteins
   H2O[endoplasmic reticulum] + GTP [endoplasmic reticulum] + KLMA_60457 [endoplasmic reticulum] => H+[endoplasmic reticulum] + GDP [endoplasmic reticulum] + phosphate [endoplasmic reticulum] + KLMA_60457_COP_coated [endoplasmic reticulum]

4169. KLMA_60457_COPII_common_ERGLA_Sec12p_Sar1p_Sec23p_Sec24p_Erv29p COPII formation
   KLMA_60457_COP_coated [endoplasmic reticulum] => KLMA 60457 COP coated [cytoplasm]

4170. KLMA_60457_COPII_common_ERGLA_Ypt1p_Uso1p_bug1p_Bet3p_Bet5p_Trs20p_Trs23p_Trs31p_Trs33p COPII fusion
   H2O [cytoplasm] + GTP [cytoplasm] + KLMA 60457 COP coated [cytoplasm] => H+ [cytoplasm] + phosphate [cytoplasm] + GDP [cytoplasm] + KLMA_60457[Golgi] [Golgi]

4171. KLMA 60465 ERAD misfold sec Kar2p complex
   21 H2O[endoplasmic reticulum] + 21 ATP [endoplasmic reticulum] + KLMA_60465 [endoplasmic reticulum] => 21 H+[endoplasmic reticulum] + 21 phosphate [endoplasmic reticulum] + 21 ADP [endoplasmic reticulum] + KLMA_60465_misf [endoplasmic reticulum]

4172. KLMA 60465 cycle accumulation sec acc kar2p complex
   210 H2O[endoplasmic reticulum] + 210 ATP [endoplasmic reticulum] + KLMA_60465_misf2 [endoplasmic reticulum] => 210 H+[endoplasmic reticulum] + 210 phosphate [endoplasmic reticulum] + 210 ADP [endoplasmic reticulum] + KLMA_60465_misfolding_acc [endoplasmic reticulum]

4173. KLMA_60465_COPII_TransM_ERGL1B_sec_Sec12p_Sar1p_Sec23p_Sec24p_Bet1p_Bos1p_complex Pre budding complex forming for soluble proteins
   H2O[endoplasmic reticulum] + GTP [endoplasmic reticulum] + KLMA_60465 [endoplasmic reticulum] => H+[endoplasmic reticulum] + GDP [endoplasmic reticulum] + phosphate [endoplasmic reticulum] + KLMA_60465_COP_coated [endoplasmic reticulum]

4174. KLMA_60465_COPII_common_ERGLA_Sec12p_Sar1p_Sec23p_Sec24p_Erv29p COPII formation
   KLMA_60465_COP_coated [endoplasmic reticulum] => KLMA 60465 COP coated [cytoplasm]

4175. KLMA_60465_COPII_common_ERGLA_Ypt1p_Uso1p_bug1p_Bet3p_Bet5p_Trs20p_Trs23p_Trs31p_Trs33p COPII fusion
   H2O [cytoplasm] + GTP [cytoplasm] + KLMA 60465 COP coated [cytoplasm] => H+ [cytoplasm] + phosphate [cytoplasm] + GDP [cytoplasm] + KLMA_60465[Golgi] [Golgi]

4176. KLMA 60506 ERAD misfold sec Kar2p complex
   9 H2O[endoplasmic reticulum] + 9 ATP [endoplasmic reticulum] + KLMA_60506 [endoplasmic reticulum] => 9 H+[endoplasmic reticulum] + 9 phosphate [endoplasmic reticulum] + 9 ADP [endoplasmic reticulum] + KLMA_60506_misf [endoplasmic reticulum]

4177. KLMA 60506 cycle accumulation sec acc kar2p complex
   90 H2O[endoplasmic reticulum] + 90 ATP [endoplasmic reticulum] + KLMA_60506_misf2 [endoplasmic reticulum] => 90 H+[endoplasmic reticulum] + 90 phosphate [endoplasmic reticulum] + 90 ADP [endoplasmic reticulum] + KLMA_60506_misfolding_acc [endoplasmic reticulum]

4178. KLMA_60506_COPII_TransM_ERGL1B_sec_Sec12p_Sar1p_Sec23p_Sec24p_Bet1p_Bos1p_complex Pre budding complex forming for soluble proteins
   H2O[endoplasmic reticulum] + GTP [endoplasmic reticulum] + KLMA_60506 [endoplasmic reticulum] => H+[endoplasmic reticulum] + GDP [endoplasmic reticulum] + phosphate [endoplasmic reticulum] + KLMA_60506_COP_coated [endoplasmic reticulum]

4179. KLMA_60506_COPII_common_ERGLA_Sec12p_Sar1p_Sec23p_Sec24p_Erv29p COPII formation
   KLMA_60506_COP_coated [endoplasmic reticulum] => KLMA 60506 COP coated [cytoplasm]

4180. KLMA_60506_COPII_common_ERGLA_Ypt1p_Uso1p_bug1p_Bet3p_Bet5p_Trs20p_Trs23p_Trs31p_Trs33p COPII fusion
   H2O [cytoplasm] + GTP [cytoplasm] + KLMA 60506 COP coated [cytoplasm] => H+ [cytoplasm] + phosphate [cytoplasm] + GDP [cytoplasm] + KLMA_60506[Golgi] [Golgi]

4181. KLMA 60507 ERAD misfold sec Kar2p complex
   20 H2O[endoplasmic reticulum] + 20 ATP [endoplasmic reticulum] + KLMA_60507 [endoplasmic reticulum] => 20 H+[endoplasmic reticulum] + 20 phosphate [endoplasmic reticulum] + 20 ADP [endoplasmic reticulum] + KLMA_60507_misf [endoplasmic reticulum]

4182. KLMA 60507 cycle accumulation sec acc kar2p complex
   200 H2O[endoplasmic reticulum] + 200 ATP [endoplasmic reticulum] + KLMA_60507_misf2 [endoplasmic reticulum] => 200 H+[endoplasmic reticulum] + 200 phosphate [endoplasmic reticulum] + 200 ADP [endoplasmic reticulum] + KLMA_60507_misfolding_acc [endoplasmic reticulum]

4183. KLMA_60507_COPII_TransM_ERGL1B_sec_Sec12p_Sar1p_Sec23p_Sec24p_Bet1p_Bos1p_complex Pre budding complex forming for soluble proteins
   H2O[endoplasmic reticulum] + GTP [endoplasmic reticulum] + KLMA_60507 [endoplasmic reticulum] => H+[endoplasmic reticulum] + GDP [endoplasmic reticulum] + phosphate [endoplasmic reticulum] + KLMA_60507_COP_coated [endoplasmic reticulum]

4184. KLMA_60507_COPII_common_ERGLA_Sec12p_Sar1p_Sec23p_Sec24p_Erv29p COPII formation
   KLMA_60507_COP_coated [endoplasmic reticulum] => KLMA 60507 COP coated [cytoplasm]

4185. KLMA_60507_COPII_common_ERGLA_Ypt1p_Uso1p_bug1p_Bet3p_Bet5p_Trs20p_Trs23p_Trs31p_Trs33p COPII fusion
   H2O [cytoplasm] + GTP [cytoplasm] + KLMA 60507 COP coated [cytoplasm] => H+ [cytoplasm] + phosphate [cytoplasm] + GDP [cytoplasm] + KLMA_60507[Golgi] [Golgi]

4186. KLMA_60515_ERNG_FLI_NG_Cwh41p_complex ER Glycan trimming I
   2 H2O[endoplasmic reticulum] + KLMA_60515_G3M9 [endoplasmic reticulum] => 2 D-glucose[endoplasmic reticulum] + KLMA_60515_G2M9 [endoplasmic reticulum]

4187. KLMA_60515_ERNG_FLII_NG_Rot2p_complex ER Glycan trimming II
   2 H2O[endoplasmic reticulum] + KLMA_60515_G2M9 [endoplasmic reticulum] => 2 D-glucose[endoplasmic reticulum] + KLMA_60515_G1M9 [endoplasmic reticulum]

4188. KLMA_60515_ERNG_FLIII_NG_Rot2p_complex ER Glycan trimming III
   2 H2O[endoplasmic reticulum] + KLMA_60515_G1M9 [endoplasmic reticulum] => 2 D-glucose[endoplasmic reticulum] + KLMA_60515_M9 [endoplasmic reticulum]

4189. KLMA_60515_ERNG_FLIV_NG_Mns1p_complex ER demanosylation I
   2 H2O[endoplasmic reticulum] + KLMA_60515_M9 [endoplasmic reticulum] => 2 D-mannose [endoplasmic reticulum] + KLMA_60515_M8 [endoplasmic reticulum]

4190. KLMA_60515_M8_COPII_TransM_ERGL1B_sec_Sec12p_Sar1p_Sec23p_Sec24p_Bet1p_Bos1p_complex Pre budding complex forming for soluble proteins
   H2O[endoplasmic reticulum] + GTP [endoplasmic reticulum] + KLMA_60515_M8 [endoplasmic reticulum] => H+[endoplasmic reticulum] + GDP [endoplasmic reticulum] + phosphate [endoplasmic reticulum] + KLMA_60515_M8_COP_coated [endoplasmic reticulum]

4191. KLMA_60515_M8_COPII_common_ERGLA_Sec12p_Sar1p_Sec23p_Sec24p_Erv29p COPII formation
   KLMA_60515_M8_COP_coated [endoplasmic reticulum] => KLMA 60515 M8 COP coated [cytoplasm]

4192. KLMA_60515_M8_COPII_common_ERGLA_Ypt1p_Uso1p_bug1p_Bet3p_Bet5p_Trs20p_Trs23p_Trs31p_Trs33p COPII fusion
   H2O [cytoplasm] + GTP [cytoplasm] + KLMA 60515 M8 COP coated [cytoplasm] => H+ [cytoplasm] + phosphate [cytoplasm] + GDP [cytoplasm] + KLMA 60515 M8[Golgi] [Golgi]

4193. KLMA 60515 M9 ERAD misfold sec Kar2p complex
   7 H2O[endoplasmic reticulum] + 7 ATP [endoplasmic reticulum] + KLMA_60515_M9 [endoplasmic reticulum] => 7 H+[endoplasmic reticulum] + 7 phosphate [endoplasmic reticulum] + 7 ADP [endoplasmic reticulum] + KLMA_60515_M9_misf [endoplasmic reticulum]

4194. KLMA_60515_M9_ER demanosylation_s_ERAD3A_sec_Mns1p_complex
   2 H2O[endoplasmic reticulum] + KLMA_60515_M9_misf_G1 [endoplasmic reticulum] => 2 D-mannose [endoplasmic reticulum] + KLMA_60515_M9_misf_G2 [endoplasmic reticulum]

4195. KLMA_60515_M9_ERNG_FL_NG_Htm1p_Pdi1P complex ER demanosylation
   2 H2O[endoplasmic reticulum] + KLMA_60515_M9_misf_G2 [endoplasmic reticulum] => 2 D-mannose [endoplasmic reticulum] + KLMA_60515_M9_misf_G3 [endoplasmic reticulum]

4196. KLMA 60515 M9 cycle accumulation sec acc kar2p complex
   70 H2O[endoplasmic reticulum] + 70 ATP [endoplasmic reticulum] + KLMA_60515_M9_misf2 [endoplasmic reticulum] => 70 H+[endoplasmic reticulum] + 70 phosphate [endoplasmic reticulum] + 70 ADP [endoplasmic reticulum] + KLMA_60515_M9_misfolding_acc [endoplasmic reticulum]

4197. KLMA_60520_ERNG_FLI_NG_Cwh41p_complex ER Glycan trimming I
   5 H2O[endoplasmic reticulum] + KLMA_60520_G3M9 [endoplasmic reticulum] => 5 D-glucose[endoplasmic reticulum] + KLMA_60520_G2M9 [endoplasmic reticulum]

4198. KLMA_60520_ERNG_FLII_NG_Rot2p_complex ER Glycan trimming II
   5 H2O[endoplasmic reticulum] + KLMA_60520_G2M9 [endoplasmic reticulum] => 5 D-glucose[endoplasmic reticulum] + KLMA_60520_G1M9 [endoplasmic reticulum]

4199. KLMA_60520_ERNG_FLIII_NG_Rot2p_complex ER Glycan trimming III
   5 H2O[endoplasmic reticulum] + KLMA_60520_G1M9 [endoplasmic reticulum] => 5 D-glucose[endoplasmic reticulum] + KLMA_60520_M9 [endoplasmic reticulum]

4200. KLMA_60520_ERNG_FLIV_NG_Mns1p_complex ER demanosylation I
   5 H2O[endoplasmic reticulum] + KLMA_60520_M9 [endoplasmic reticulum] => 5 D-mannose [endoplasmic reticulum] + KLMA_60520_M8 [endoplasmic reticulum]

4201. KLMA_60520_M8_COPII_TransM_ERGL1B_sec_Sec12p_Sar1p_Sec23p_Sec24p_Bet1p_Bos1p_complex Pre budding complex forming for soluble proteins
   H2O[endoplasmic reticulum] + GTP [endoplasmic reticulum] + KLMA_60520_M8 [endoplasmic reticulum] => H+[endoplasmic reticulum] + GDP [endoplasmic reticulum] + phosphate [endoplasmic reticulum] + KLMA_60520_M8_COP_coated [endoplasmic reticulum]

4202. KLMA_60520_M8_COPII_common_ERGLA_Sec12p_Sar1p_Sec23p_Sec24p_Erv29p COPII formation
   KLMA_60520_M8_COP_coated [endoplasmic reticulum] => KLMA 60520 M8 COP coated [cytoplasm]

4203. KLMA_60520_M8_COPII_common_ERGLA_Ypt1p_Uso1p_bug1p_Bet3p_Bet5p_Trs20p_Trs23p_Trs31p_Trs33p COPII fusion
   H2O [cytoplasm] + GTP [cytoplasm] + KLMA 60520 M8 COP coated [cytoplasm] => H+ [cytoplasm] + phosphate [cytoplasm] + GDP [cytoplasm] + KLMA 60520 M8[Golgi] [Golgi]

4204. KLMA 60520 M9 ERAD misfold sec Kar2p complex
   17 H2O[endoplasmic reticulum] + 17 ATP [endoplasmic reticulum] + KLMA_60520_M9 [endoplasmic reticulum] => 17 H+[endoplasmic reticulum] + 17 phosphate [endoplasmic reticulum] + 17 ADP [endoplasmic reticulum] + KLMA_60520_M9_misf [endoplasmic reticulum]

4205. KLMA_60520_M9_ER demanosylation_s_ERAD3A_sec_Mns1p_complex
   5 H2O[endoplasmic reticulum] + KLMA_60520_M9_misf_G1 [endoplasmic reticulum] => 5 D-mannose [endoplasmic reticulum] + KLMA_60520_M9_misf_G2 [endoplasmic reticulum]

4206. KLMA_60520_M9_ERNG_FL_NG_Htm1p_Pdi1P complex ER demanosylation
   5 H2O[endoplasmic reticulum] + KLMA_60520_M9_misf_G2 [endoplasmic reticulum] => 5 D-mannose [endoplasmic reticulum] + KLMA_60520_M9_misf_G3 [endoplasmic reticulum]

4207. KLMA 60520 M9 cycle accumulation sec acc kar2p complex
   170 H2O[endoplasmic reticulum] + 170 ATP [endoplasmic reticulum] + KLMA_60520_M9_misf2 [endoplasmic reticulum] => 170 H+[endoplasmic reticulum] + 170 phosphate [endoplasmic reticulum] + 170 ADP [endoplasmic reticulum] + KLMA_60520_M9_misfolding_acc [endoplasmic reticulum]

4208. KLMA 60531 ERAD misfold sec Kar2p complex
   8 H2O[endoplasmic reticulum] + 8 ATP [endoplasmic reticulum] + KLMA_60531 [endoplasmic reticulum] => 8 H+[endoplasmic reticulum] + 8 phosphate [endoplasmic reticulum] + 8 ADP [endoplasmic reticulum] + KLMA_60531_misf [endoplasmic reticulum]

4209. KLMA 60531 cycle accumulation sec acc kar2p complex
   80 H2O[endoplasmic reticulum] + 80 ATP [endoplasmic reticulum] + KLMA_60531_misf2 [endoplasmic reticulum] => 80 H+[endoplasmic reticulum] + 80 phosphate [endoplasmic reticulum] + 80 ADP [endoplasmic reticulum] + KLMA_60531_misfolding_acc [endoplasmic reticulum]

4210. KLMA_60531_COPII_TransM_ERGL1B_sec_Sec12p_Sar1p_Sec23p_Sec24p_Bet1p_Bos1p_complex Pre budding complex forming for soluble proteins
   H2O[endoplasmic reticulum] + GTP [endoplasmic reticulum] + KLMA_60531 [endoplasmic reticulum] => H+[endoplasmic reticulum] + GDP [endoplasmic reticulum] + phosphate [endoplasmic reticulum] + KLMA_60531_COP_coated [endoplasmic reticulum]

4211. KLMA_60531_COPII_common_ERGLA_Sec12p_Sar1p_Sec23p_Sec24p_Erv29p COPII formation
   KLMA_60531_COP_coated [endoplasmic reticulum] => KLMA 60531 COP coated [cytoplasm]

4212. KLMA_60531_COPII_common_ERGLA_Ypt1p_Uso1p_bug1p_Bet3p_Bet5p_Trs20p_Trs23p_Trs31p_Trs33p COPII fusion
   H2O [cytoplasm] + GTP [cytoplasm] + KLMA 60531 COP coated [cytoplasm] => H+ [cytoplasm] + phosphate [cytoplasm] + GDP [cytoplasm] + KLMA_60531[Golgi] [Golgi]

Subsystem: Transport